Arginine and proline metabolism in an organism or community that the file does not name
Subsystem of SRR9219961.asm1 (Gibbons-Lab/2021_microbiome_course_data), a genome-scale metabolic model of an organism or community that the file does not name. It holds 33 reactions and 21 genes.
The model file names no subsystems; reactions are grouped by the subsystem or pathway that their identifiers have in BiGG, VMH, KEGG or MetaCyc, so a group may be only a fragment of its pathway.

reaction | equation | compartment | EC | gene rule | PMID
Aminobutyraldehyde dehydrogenase | 4-Aminobutanal + H2O + Nicotinamide adenine dinucleotide => 4-Aminobutanoate + 2 H+ + Nicotinamide adenine dinucleotide - reduced | cytosol | 1.2.1.-, 1.2.1.19, 1.2.1.3 | k141_168_20 | -
Acetylornithine deacetylase | N2-Acetyl-L-ornithine + H2O => Acetate + Ornithine | cytosol | 3.5.1.14, 3.5.1.16 | k141_120_21 or k141_201_84 | -
Ornithine carbamoyltransferase | Carbamoyl phosphate + Ornithine <=> L-Citrulline + H+ + Phosphate | cytosol | 2.1.3.3 | k141_75_11 or k141_92_36 | -
Argininosuccinate synthase | L-Aspartate + ATP + L-Citrulline => AMP + N(omega)-(L-Arginino)succinate + H+ + Diphosphate | cytosol | 6.3.4.5 | k141_203_13 or k141_203_14 | -
Argininosuccinate lyase | N(omega)-(L-Arginino)succinate <=> L-Arginine + Fumarate | cytosol | 4.3.2.1 | k141_203_13 | -
L Arginine pyruvate transaminase | L-Arginine + Pyruvate <=> 2-Oxoarginine + L-Alanine | cytosol | 2.6.1.84 | k141_13_8 | -
Ornithine carbamoyltransferase  catabolic | L-Citrulline + H+ + Phosphate => Carbamoyl phosphate + Ornithine | cytosol | - | k141_92_36 | -
Ornithine Decarboxylase | H+ + Ornithine => CO2 + Putrescine | cytosol | 4.1.1.17 | k141_220_7 | -
Spermidine synthase | S-Adenosylmethioninamine + Putrescine => 5-Methylthioadenosine + H+ + Spermidine | cytosol | 2.5.1.16 | - | -
Methylthioadenosine nucleosidase | 5-Methylthioadenosine + H2O => 5-Methylthio-D-ribose + Adenine | cytosol | 3.2.2.16, 3.2.2.9 | k141_249_13 | -
5-methylthioribose kinase | 5-Methylthio-D-ribose + ATP => 5-Methylthio-5-deoxy-D-ribose 1-phosphate + ADP + H+ | cytosol | 2.7.1.100 | - | -
5-methylthioribose-1-phosphate isomerase | 5-Methylthio-5-deoxy-D-ribose 1-phosphate <=> 5-Methylthio-5-deoxy-D-ribulose 1-phosphate | cytosol | 5.3.1.23 | - | -
5-Methylthio-5-deoxy-D-ribulose 1-phosphate dehydratase | 5-Methylthio-5-deoxy-D-ribulose 1-phosphate => 2,3-diketo-5-methylthio-1-phosphopentane + H2O | cytosol | 4.2.1.109 | - | -
Ornithine transaminase | 2-Oxoglutarate + Ornithine <=> L-Glutamate 5-semialdehyde + L-Glutamate | cytosol | 2.6.1.13 | - | -
L-glutamate 5-semialdehyde dehydratase (spontaneous) | L-Glutamate 5-semialdehyde => 1-Pyrroline-5-carboxylate + H2O + H+ | cytosol | - | none (spontaneous) | -
Pyrroline-5-carboxylate reductase | 1-Pyrroline-5-carboxylate + 2 H+ + Nicotinamide adenine dinucleotide phosphate - reduced => Nicotinamide adenine dinucleotide phosphate + L-Proline | cytosol | 1.5.1.2 | k141_58_32 | -
Pyrroline-5-carboxylate reductase(nadh) | 1-Pyrroline-5-carboxylate + 2 H+ + Nicotinamide adenine dinucleotide - reduced => Nicotinamide adenine dinucleotide + L-Proline | cytosol | 1.5.1.2, 1.5.99.8 | k141_58_32 | -
N-acetylglutamate synthase | Acetyl-CoA + L-Glutamate => N-Acetyl-L-glutamate + Coenzyme A + H+ | cytosol | 2.3.1.1 | k141_225_8 | -
Acetylornithine transaminase | N2-Acetyl-L-ornithine + 2-Oxoglutarate <=> N-Acetyl-L-glutamate 5-semialdehyde + L-Glutamate | cytosol | 2.6.1.11 | - | -
N-acetylornithine deacetylase | N-Acetyl-L-glutamate 5-semialdehyde + H2O => Acetate + L-Glutamate 5-semialdehyde | cytosol | - | k141_120_21 | -
Glutamate 5-kinase | ATP + L-Glutamate => ADP + L-Glutamate 5-phosphate | cytosol | 2.7.2.11 | k141_87_10 or k141_87_11 | -
Glutamate-5-semialdehyde dehydrogenase | L-Glutamate 5-phosphate + H+ + Nicotinamide adenine dinucleotide phosphate - reduced => L-Glutamate 5-semialdehyde + Nicotinamide adenine dinucleotide phosphate + Phosphate | cytosol | 1.2.1.41 | k141_87_11 | -
Glutamate 5 semialdehyde dehydrogenase | L-Glutamate 5-phosphate + H+ + Nicotinamide adenine dinucleotide - reduced => L-Glutamate 5-semialdehyde + Nicotinamide adenine dinucleotide + Phosphate | cytosol | 1.2.1.41 | k141_87_11 | -
Adenosylmethionine decarboxylase | S-Adenosyl-L-methionine + H+ => S-Adenosylmethioninamine + CO2 | cytosol | 4.1.1.50 | - | -
Carbamoyl-phosphate synthase (glutamine-hydrolysing) | 2 ATP + L-Glutamine + H2O + Bicarbonate => 2 ADP + Carbamoyl phosphate + L-Glutamate + 2 H+ + Phosphate | cytosol | 6.3.5.5 | k141_75_10 or k141_75_11 or k141_75_8 or k141_75_9 or (k141_75_8 and k141_75_9) | -
L hydroxyproline reductase  NAD | L 1 Pyrroline 3 hydroxy 5 carboxylate + 2 H+ + Nicotinamide adenine dinucleotide - reduced => Trans 4 Hydroxy L proline + Nicotinamide adenine dinucleotide | cytosol | 1.5.1.12, 1.5.1.2 | k141_58_32 | -
L hydroxyproline reductase  NADP | L 1 Pyrroline 3 hydroxy 5 carboxylate + 2 H+ + Nicotinamide adenine dinucleotide phosphate - reduced <=> Trans 4 Hydroxy L proline + Nicotinamide adenine dinucleotide phosphate | cytosol | 1.5.1.12, 1.5.1.2 | k141_58_32 | -
PY5CCR | L 1 Pyrroline 3 hydroxy 5 carboxylate + Nicotinamide adenine dinucleotide - reduced + 2 H+ => Trans 4 Hydroxy L proline + Nicotinamide adenine dinucleotide | cytosol | - | k141_58_32 | -
PY5CCR2 | L 1 Pyrroline 3 hydroxy 5 carboxylate + Nicotinamide adenine dinucleotide phosphate - reduced + 2 H+ => Trans 4 Hydroxy L proline + Nicotinamide adenine dinucleotide phosphate | cytosol | - | k141_58_32 | -
PY5CDHE | L 1 Pyrroline 3 hydroxy 5 carboxylate + 2 H2O + Nicotinamide adenine dinucleotide phosphate => L erythro 4 Hydroxyglutamate + H+ + Nicotinamide adenine dinucleotide phosphate - reduced | cytosol | - | - | -
L erythro 4 Hydroxyglutamate2 oxoglutarate aminotransferase | 2-Oxoglutarate + L erythro 4 Hydroxyglutamate => 4 Hydroxy 2 oxoglutarate + L-Glutamate | cytosol | 2.6.1.23 | k141_13_8 or k141_220_15 or k141_249_64 | -
Succinate-semialdehyde dehydrogenase (NAD) | H2O + Nicotinamide adenine dinucleotide + Succinic semialdehyde => 2 H+ + Nicotinamide adenine dinucleotide - reduced + Succinate | cytosol | 1.2.1.16, 1.2.1.24 | k141_124_50 or k141_168_20 or k141_84_11 | -
Succinate-semialdehyde dehydrogenase (NADP) | H2O + Nicotinamide adenine dinucleotide phosphate + Succinic semialdehyde => 2 H+ + Nicotinamide adenine dinucleotide phosphate - reduced + Succinate | cytosol | 1.2.1.16, 1.2.1.79 | k141_168_20 or k141_84_11 | -

Genes: k141_168_20, k141_225_8, k141_120_21, k141_201_84, k141_203_13, k141_203_14, k141_13_8, k141_75_10, k141_75_11, k141_75_8, k141_75_9, k141_220_15, k141_249_64, k141_87_11, k141_87_10, k141_58_32, k141_249_13, k141_92_36, k141_220_7, k141_124_50, k141_84_11